Biosynthesis of amino acids - Uloborus diversus
KEGG pathway udv01230
Organism: Uloborus diversus (Eukaryotes > Animals > other Arthropods > Chelicerates)
Projected from a reference pathway through KEGG orthologs, so not all of it need apply to this organism.
Only part of this genome's gene assignments is listed here.
Class: Pathway map

This map presents a modular architecture of the biosynthesis pathways of twenty amino acids, which may be viewed as consisting of the core part and its extensions. The core part is the KEGG module for conversion of three-carbon compounds from glyceraldehyde-3P to pyruvate, together with the pathways around serine and glycine. This KEGG module is the most conserved one in the KEGG MODULE database and is found in almost all the completely sequenced genomes. The extensions are the pathways containing the reaction modules RM001, RM033, RM032, and RM002 for biosynthesis of branched-chain amino acids (left) and basic amino acids (bottom), and the pathways for biosynthesis of histidine and aromatic amino acids (top right). It is interesting to note that the so-called essential amino acids that cannot be synthesized in human and other organisms generally appear in these extensions. Furthermore, the bottom extension of basic amino acids appears to be most divergent containing multiple pathways for lysine biosynthesis and multiple gene sets for arginine biosynthesis.

Glycolysis, core module involving three-carbon compounds (module M00002, complete in this genome):
1) Glycerone phosphate <=> D-Glyceraldehyde 3-phosphate. D-Glyceraldehyde 3-phosphate <=> Glycerone phosphate (R01015, EC 5.3.1.1). Catalysed by triosephosphate isomerase (TIM): Tpi (129226411).
2) D-Glyceraldehyde 3-phosphate <=> 3-Phospho-D-glyceroyl phosphate. D-Glyceraldehyde 3-phosphate + Orthophosphate + NAD+ <=> 3-Phospho-D-glyceroyl phosphate + NADH + H+ (R01061, EC 1.2.1.12). Catalysed by glyceraldehyde 3-phosphate dehydrogenase (phosphorylating): 129229984.
3) 3-Phospho-D-glyceroyl phosphate <=> 3-Phospho-D-glycerate. ATP + 3-Phospho-D-glycerate <=> ADP + 3-Phospho-D-glyceroyl phosphate (R01512, EC 2.7.2.3). Catalysed by phosphoglycerate kinase: Pgk (129235137).
4) 3-Phospho-D-glycerate <=> 2-Phospho-D-glycerate. 2-Phospho-D-glycerate <=> 3-Phospho-D-glycerate (R01518, EC 5.4.2.12). Catalysed by 2,3-bisphosphoglycerate-independent phosphoglycerate mutase: 129218895.
5) 2-Phospho-D-glycerate <=> Phosphoenolpyruvate. 2-Phospho-D-glycerate <=> Phosphoenolpyruvate + H2O (R00658, EC 4.2.1.11). Catalysed by enolase 1/2/3: Eno (129224438).
6) Phosphoenolpyruvate => Pyruvate. ATP + Pyruvate <=> ADP + Phosphoenolpyruvate (R00200, EC 2.7.1.40). Catalysed by pyruvate kinase: 129222504, 129231877.

Pentose phosphate pathway, non-oxidative phase, fructose-6P => ribose-5P (module M00007, complete in this genome):
1) D-Fructose 6-phosphate + D-Glyceraldehyde 3-phosphate <=> D-Erythrose 4-phosphate + D-Xylulose 5-phosphate (R01067, EC 2.2.1.1). Catalysed by transketolase: 129217413, 129234639.
2) D-Erythrose 4-phosphate + D-Fructose 6-phosphate <=> Sedoheptulose 7-phosphate + D-Glyceraldehyde 3-phosphate. Sedoheptulose 7-phosphate + D-Glyceraldehyde 3-phosphate <=> D-Erythrose 4-phosphate + D-Fructose 6-phosphate (R08575, EC 2.2.1.2). Catalysed by transaldolase: Taldo (129225252).
3) Sedoheptulose 7-phosphate + D-Glyceraldehyde 3-phosphate <=> D-Ribose 5-phosphate + D-Xylulose 5-phosphate (R01641, EC 2.2.1.1). Catalysed by transketolase: 129217413, 129234639.
4) D-Xylulose 5-phosphate <=> D-Ribulose 5-phosphate. D-Ribulose 5-phosphate <=> D-Xylulose 5-phosphate (R01529, EC 5.1.3.1). Catalysed by ribulose-phosphate 3-epimerase: Rpe (129227801).
5) D-Ribulose 5-phosphate <=> D-Ribose 5-phosphate. D-Ribose 5-phosphate <=> D-Ribulose 5-phosphate (R01056, EC 5.3.1.6). Catalysed by ribose 5-phosphate isomerase A: Rpi (129221966).

Citrate cycle, first carbon oxidation, oxaloacetate => 2-oxoglutarate (module M00010, complete in this genome):
1) Oxaloacetate + Acetyl-CoA => Citrate. Citrate + CoA <=> Acetyl-CoA + H2O + Oxaloacetate (R00351, EC 2.3.3.1). Catalysed by citrate synthase: 129221341, 129222246, kdn (129222834), 129232262.
2) Citrate => Isocitrate. Citrate <=> cis-Aconitate + H2O (R01325, EC 4.2.1.3). Catalysed by aconitate hydratase: 129231733, 129231748, 129231756, 129235308. Then: Isocitrate <=> cis-Aconitate + H2O (R01900, EC 4.2.1.3). Catalysed by aconitate hydratase: 129231733, 129231748, 129231756, 129235308. Alternatively: Citrate <=> Isocitrate (R01324, EC 4.2.1.3). Catalysed by aconitate hydratase: 129231733, 129231748, 129231756, 129235308.
3) Isocitrate => 2-Oxoglutarate. Isocitrate + NADP+ <=> Oxalosuccinate + NADPH + H+ (R01899, EC 1.1.1.42). Catalysed by isocitrate dehydrogenase: Idh (129221269), 129232347, 129233885. Then: Oxalosuccinate <=> 2-Oxoglutarate + CO2 (R00268, EC 1.1.1.42). Catalysed by isocitrate dehydrogenase: Idh, 129232347, 129233885. Alternatively: Isocitrate + NADP+ <=> 2-Oxoglutarate + CO2 + NADPH + H+ (R00267, EC 1.1.1.42). Catalysed by isocitrate dehydrogenase: Idh, 129232347, 129233885. Alternatively: Isocitrate + NAD+ <=> 2-Oxoglutarate + CO2 + NADH + H+ (R00709, EC 1.1.1.41). Catalysed by isocitrate dehydrogenase (NAD+): 129220664, 129221266, Idh3b (129229300), Idh3a (129229369).

Serine biosynthesis, glycerate-3P => serine (module M00020, complete in this genome):
1) 3-Phospho-D-glycerate <=> 3-Phosphonooxypyruvate. 3-Phospho-D-glycerate + NAD+ <=> 3-Phosphonooxypyruvate + NADH + H+ (R01513, EC 1.1.1.95). Catalysed by D-3-phosphoglycerate dehydrogenase / 2-oxoglutarate reductase: 129227330.
2) 3-Phosphonooxypyruvate <=> O-Phospho-L-serine. O-Phospho-L-serine + 2-Oxoglutarate <=> 3-Phosphonooxypyruvate + L-Glutamate (R04173, EC 2.6.1.52). Catalysed by phosphoserine aminotransferase: 129218755, 129222057.
3) O-Phospho-L-serine => L-Serine. O-Phospho-L-serine + H2O <=> L-Serine + Orthophosphate (R00582, EC 3.1.3.3). Catalysed by phosphoserine phosphatase: 129221546, 129227015, 129233289.

Proline biosynthesis, glutamate => proline (module M00015, complete in this genome):
1) L-Glutamate => L-Glutamyl 5-phosphate. ATP + L-Glutamate <=> ADP + L-Glutamyl 5-phosphate (R00239, EC 2.7.2.11). Catalysed by delta-1-pyrroline-5-carboxylate synthetase: P5CS (129218090).
2) L-Glutamyl 5-phosphate => L-Glutamate 5-semialdehyde. L-Glutamate 5-semialdehyde + Orthophosphate + NADP+ <=> L-Glutamyl 5-phosphate + NADPH + H+ (R03313, EC 1.2.1.41). Catalysed by delta-1-pyrroline-5-carboxylate synthetase: P5CS.
3) L-Glutamate 5-semialdehyde => (S)-1-Pyrroline-5-carboxylate. L-Glutamate 5-semialdehyde <=> (S)-1-Pyrroline-5-carboxylate + H2O (R03314). Non-enzymatic.
4) (S)-1-Pyrroline-5-carboxylate => L-Proline. L-Proline + NADP+ <=> (S)-1-Pyrroline-5-carboxylate + NADPH + H+ (R01251, EC 1.5.1.2). Catalysed by pyrroline-5-carboxylate reductase: 129216891.

Cysteine biosynthesis, homocysteine + serine => cysteine (module M00338, complete in this genome):
1) L-Serine + L-Homocysteine => L-Cystathionine. L-Serine + L-Homocysteine <=> L-Cystathionine + H2O (R01290, EC 4.2.1.22). Catalysed by cystathionine beta-synthase: 129232360, 129232487.
2) L-Cystathionine => L-Cysteine. L-Cystathionine + H2O <=> L-Cysteine + Ammonia + 2-Oxobutanoate (R01001, EC 4.4.1.1). Catalysed by cystathionine gamma-lyase: 129220725, 129221212.

Urea cycle (module M00029, partly present):
1) Ammonia => Carbamoyl phosphate. Reaction R00149.
2) Carbamoyl phosphate + L-Ornithine => L-Citrulline. Reaction R01398.
3) L-Citrulline + L-Aspartate => N-(L-Arginino)succinate. ATP + L-Citrulline + L-Aspartate <=> AMP + Diphosphate + N-(L-Arginino)succinate (R01954, EC 6.3.4.5). Catalysed by argininosuccinate synthase: Ass (129225555).
4) N-(L-Arginino)succinate => L-Arginine + Fumarate. N-(L-Arginino)succinate <=> Fumarate + L-Arginine (R01086, EC 4.3.2.1). Catalysed by argininosuccinate lyase: Argl (129219642).
5) L-Arginine => L-Ornithine + Urea. L-Arginine + H2O <=> L-Ornithine + Urea (R00551, EC 3.5.3.1). Catalysed by arginase: 129223988.

Further reactions:
  3-Methyl-2-oxobutanoic acid <=> L-Valine. L-Valine + 2-Oxoglutarate <=> 3-Methyl-2-oxobutanoic acid + L-Glutamate (R01214, EC 2.6.1.42). Catalysed by branched-chain amino acid aminotransferase: 129216859, 129217091, 129218050.
  (S)-3-Methyl-2-oxopentanoic acid <=> L-Isoleucine. L-Isoleucine + 2-Oxoglutarate <=> (S)-3-Methyl-2-oxopentanoic acid + L-Glutamate (R02199, EC 2.6.1.42). Catalysed by branched-chain amino acid aminotransferase: 129216859, 129217091, 129218050.
  L-Methionine => S-Adenosyl-L-methionine. Orthophosphate + Diphosphate + S-Adenosyl-L-methionine <=> ATP + L-Methionine + H2O (R00177, EC 2.5.1.6). Catalysed by S-adenosylmethionine synthetase: 129221521, 129226510, 129231434.
  D-Fructose 6-phosphate <=> D-Fructose 1,6-bisphosphate. ATP + D-Fructose 6-phosphate <=> ADP + D-Fructose 1,6-bisphosphate (R00756, EC 2.7.1.11). Catalysed by 6-phosphofructokinase 1: 129231202, 129232198.
  D-Fructose 1,6-bisphosphate <=> D-Glyceraldehyde 3-phosphate. D-Fructose 1,6-bisphosphate <=> Glycerone phosphate + D-Glyceraldehyde 3-phosphate (R01068, EC 4.1.2.13). Catalysed by fructose-bisphosphate aldolase, class I: Ald1 (129227486).
  Phenylpyruvate => L-Phenylalanine. L-Phenylalanine + 2-Oxoglutarate <=> Phenylpyruvate + L-Glutamate (R00694, EC 2.6.1.1). Catalysed by aspartate aminotransferase, cytoplasmic: 129219054, Got1 (129223811), 129225174; aspartate aminotransferase, mitochondrial: Got2 (129224796).
  3-(4-Hydroxyphenyl)pyruvate => L-Tyrosine. L-Tyrosine + 2-Oxoglutarate <=> 3-(4-Hydroxyphenyl)pyruvate + L-Glutamate (R00734, EC 2.6.1.1). Catalysed by aspartate aminotransferase, cytoplasmic: 129219054, Got1, 129225174; aspartate aminotransferase, mitochondrial: Got2.
  D-Ribose 5-phosphate => 5-Phospho-alpha-D-ribose 1-diphosphate. ATP + D-Ribose 5-phosphate <=> AMP + 5-Phospho-alpha-D-ribose 1-diphosphate (R01049, EC 2.7.6.1). Catalysed by ribose-phosphate pyrophosphokinase: Prps (129221387), 129234391.
  Pyruvate => Oxaloacetate. ATP + Pyruvate + HCO3- <=> ADP + Orthophosphate + Oxaloacetate (R00344, EC 6.4.1.1). Catalysed by pyruvate carboxylase: 129224602, 129224605.
  L-Aspartate <=> Oxaloacetate. L-Aspartate + 2-Oxoglutarate <=> Oxaloacetate + L-Glutamate (R00355, EC 2.6.1.1). Catalysed by aspartate aminotransferase, cytoplasmic: 129219054, Got1, 129225174; aspartate aminotransferase, mitochondrial: Got2.
  L-Glutamate => L-Glutamine. ATP + L-Glutamate + Ammonia <=> ADP + Orthophosphate + L-Glutamine (R00253, EC 6.3.1.2). Catalysed by glutamine synthetase: 129219747, 129223394, 129223949.
  L-Threonine <=> Glycine. L-Threonine <=> Glycine + Acetaldehyde (R00751, EC 4.1.2.48). Catalysed by threonine aldolase: 129232133, 129232134.
  Glycine <=> L-Serine. 5,10-Methylenetetrahydrofolate + Glycine + H2O <=> Tetrahydrofolate + L-Serine (R00945, EC 2.1.2.1). Catalysed by glycine hydroxymethyltransferase: 129219462, 129227349, 129232318.
  2-Oxoglutarate <=> L-Glutamate. L-Alanine + 2-Oxoglutarate <=> Pyruvate + L-Glutamate (R00258, EC 2.6.1.2). Catalysed by alanine transaminase: 129218645, 129225729, 129226631, 129230348.
  (S)-1-Pyrroline-5-carboxylate => L-Proline. L-Proline + NAD+ <=> (S)-1-Pyrroline-5-carboxylate + NADH + H+ (R01248, EC 1.5.1.2). Catalysed by pyrroline-5-carboxylate reductase: 129216891.
  L-Phenylalanine => L-Tyrosine. Tetrahydrobiopterin + L-Phenylalanine + Oxygen <=> Dihydrobiopterin + L-Tyrosine + H2O (R01795, EC 1.14.16.1). Catalysed by phenylalanine-4-hydroxylase: 129225497, 129233755.
  L-Leucine <=> 4-Methyl-2-oxopentanoate. L-Leucine + 2-Oxoglutarate <=> 4-Methyl-2-oxopentanoate + L-Glutamate (R01090, EC 2.6.1.42). Catalysed by branched-chain amino acid aminotransferase: 129216859, 129217091, 129218050.

Other genes on the map:
  129224565: uncharacterized protein LOC129224565 [K00264; EC 1.4.1.14]
  129232157: uncharacterized protein LOC129232157 [K00264; EC 1.4.1.14]

Modules complete in this genome:
  Serine biosynthesis, glycerate-3P => serine (M00020)
  Cysteine biosynthesis, homocysteine + serine => cysteine (M00338)
  Citrate cycle, first carbon oxidation, oxaloacetate => 2-oxoglutarate (M00010)
  Glycolysis, core module involving three-carbon compounds (M00002)
  PRPP biosynthesis, ribose-5P => PRPP (M00005)
  Pentose phosphate pathway, non-oxidative phase, fructose-6P => ribose-5P (M00007)
  Proline biosynthesis, glutamate => proline (M00015)
